Generated by homology with MetaCyc database (JunGeng/Microbiota-D3): 3-hydroxypropanoate cycle
Organism: an organism or community that the file does not name
4 reactions and 6 genes.

reaction | equation | compartment | EC | gene rule | PMID
carbonic anhydrase;carbonate dehydratase;beta-carbonic anhydrase | hydrogencarbonate + H+ ⇌ CO2 + H2O | system | 4.2.1.1 | WP_003500354.1 | 2433278
propionyl-CoA carboxylase;propionyl CoA carboxylase | ATP + hydrogencarbonate + propanoyl-CoA ⇌ ADP + (S)-methylmalonyl-CoA + H+ + phosphate | system | 6.4.1.3 | WP_003499794.1 or WP_003502616.1 or WP_024738102.1 | -
acetyl-CoA carboxyltransferase;acetyl-CoA carboxylase;acetyl-CoA carboxytransferase;acetyl/propionyl-coa carboxylase alpha chain;Biotin carboxylase;acetyl CoA carboxytransferase | acetyl-CoA + a [BCCP dimer]-N6-carboxybiotinyl-L-lysine → malonyl-CoA + a [BCCP dimer]-N6-biotinyl-L-lysine | system | 2.1.3.15 | WP_003498420.1 or WP_024738102.1 | -
biotin carboxylase;Biotin carboxylase | ATP + hydrogencarbonate + a [BCCP dimer]-N6-biotinyl-L-lysine → ADP + H+ + phosphate + a [BCCP dimer]-N6-carboxybiotinyl-L-lysine | system | 6.3.4.14 | WP_003498427.1 or WP_024738102.1 | -